Generic genome-scale metabolic model of Homo sapiens (QuantitativeBiology/ai-hackathon-humangem): Pyruvate metabolism
Organism: Homo sapiens
32 reactions and 44 genes.

1. Lactaldehyde Dehydrogenase, Mitochondrial (MAR01474), EC 1.2.1.3
   D-lactaldehyde + H2O + NAD+ => D-lactate + 2 H+ + NADH  (mitochondria)
   Genes: ALDH18A1 or ALDH2 or ALDH5A1 or ALDH6A1 or ALDH1B1 or ALDH4A1
   Evidence: PMID 15987839, 2296157, 6487654
   KEGG R01735; MetaNetX MNXR101019

2. (R)-Lactate:ferricytochrome-c 2-oxidoreductase (MAR03859), EC 1.1.2.4
   D-lactate + 2 ferricytochrome C => 2 ferrocytochrome C + 2 H+ + pyruvate  (mitochondria)
   Genes: LDHD
   Evidence: PMID 12127981, 30931947, 31638601, 38413804
   Rhea 13521; KEGG R00197

3. Pyruvate:carbon-dioxide ligase (ADP-forming) (MAR04143), EC 6.4.1.1
   ATP + HCO3- + pyruvate => ADP + H+ + OAA + Pi  (mitochondria)
   Genes: PC
   Evidence: PMID 12437512, 7918683
   Rhea 20845, 20844; KEGG R00344; MetaNetX MNXR102391

4. GTP:oxaloacetate carboxy-lyase (adding GTP (MAR04103), EC 4.1.1.32
   GTP + OAA => CO2 + GDP + PEP  (mitochondria)
   Genes: PCK2
   Evidence: PMID 11851336, 14505680, 728402, 8325643, 8645161
   Rhea 10389, 10388; KEGG R00431; MetaNetX MNXR188627

5. (S)-Lactate:NAD+ oxidoreductase (MAR04280), EC 1.1.1.27
   H+ + NADH + pyruvate <=> L-lactate + NAD+  (mitochondria)
   Genes: LDHB or LDHAL6B
   Evidence: PMID 9927705, 18253497, 27618187, 12042361
   Rhea 23444; KEGG R00703; MetaNetX MNXR101040
   Note: Mitochondrial LDH is contested: LDHB localises to the inner mitochondrial membrane and oxamate-sensitive lactate respiration was shown in HeLa mitochondria (PMID:27618187), but human vastus lateralis mitochondria had no LDH activity (PMID:12042361). The side of the inner membrane is not resolved.

6. Acetaldehyde:NAD+ oxidoreductase (MAR01568), EC 1.2.1.4, 1.2.1.5
   acetaldehyde + H2O + NAD+ => acetate + 2 H+ + NADH  (cytosol)
   Genes: ALDH3B1 or ALDH3A1 or ALDH3B2 or ALDH1A3
   Evidence: PMID 11790142, 2060039, 2549038, 4387261, 8155713, 8328987
   Rhea 25295, 25294; KEGG R00710; MetaNetX MNXR95749

7. (S)-malate:NAD+ oxidoreductase (decarboxylating) (MAR04087), EC 1.1.1.38, 1.1.1.39
   malate + NAD+ => CO2 + NADH + pyruvate  (mitochondria)
   Genes: ME2 or ME3
   Evidence: PMID 15989682, 16171388, 4407365, 4778267, 7757881, 8106447
   Rhea 12653; KEGG R00214; MetaNetX MNXR101446

8. (S)-Malate:NADP+ oxidoreductase(oxaloacetate-decarboxylating) (MAR04089), EC 1.1.1.38, 1.1.1.40
   malate + NADP+ => CO2 + NADPH + pyruvate  (cytosol)
   Genes: RWDD2A or ME1
   Evidence: PMID 15989682, 16171388, 1935931, 4407365, 4778267, 7757881, 8106447
   Rhea 18253; KEGG R00216; MetaNetX MNXR101443

9. (S)-Malate:NADP+ oxidoreductase(oxaloacetate-decarboxylating) (MAR04091), EC 1.1.1.38, 1.1.1.40
   malate + NADP+ => CO2 + NADPH + pyruvate  (mitochondria)
   Genes: ME2 or ME3
   Evidence: PMID 15989682, 16171388, 1935931, 4407365, 4778267, 7757881, 8106447
   Rhea 18253; KEGG R00216; MetaNetX MNXR101443

10. Acetyl-CoA hydrolase (MAR04093), EC 3.1.2.1
   acetyl-CoA + H2O => acetate + CoA + H+  (cytosol)
   Genes: ACOT12
   Evidence: PMID 11322891, 12545200, 16951743, 34392, 6151837, 7696329
   Rhea 20290, 20289; KEGG R00227; MetaNetX MNXR190549

11. Acetyl-CoA hydrolase (MAR04095), EC 3.1.2.1
   acetyl-CoA + H2O => acetate + CoA + H+  (mitochondria)
   Genes: ACOT12
   Evidence: PMID 11322891, 12545200, 16951743, 34392, 6151837, 7696329
   Rhea 20290, 20289; KEGG R00227; MetaNetX MNXR190549

12. GTP:oxaloacetate carboxy-lyase (adding GTP (MAR04101), EC 4.1.1.32
   GTP + OAA => CO2 + GDP + PEP  (cytosol)
   Genes: PCK1
   Evidence: PMID 11851336, 14505680, 728402, 8325643, 8645161
   Rhea 10389, 10388; KEGG R00431; MetaNetX MNXR188627

13. CTP:pyruvate 2-O-phosphotransferase (MAR04193), EC 2.7.1.40
   CDP + H+ + PEP => CTP + pyruvate  (cytosol)
   Genes: PKM or PKLR
   Evidence: PMID 1009117, 7154942
   Rhea 56954, 56952; KEGG R00572; MetaNetX MNXR188730

14. cytochrome P450 (acetone) (MAR08498), EC 1.14.14.1
   acetone + H+ + NADPH + O2 => H2O + hydroxyacetone + NADP+  (cytosol)
   Genes: CYP2E1
   MetaNetX MNXR95423

15. cytochrome P450 (hydroxyacetone) (MAR08499), EC 1.14.14.1
   H+ + hydroxyacetone + NADPH + O2 => 2 H2O + methylglyoxal + NADP+  (cytosol)
   Genes: CYP2E1
   MetaNetX MNXR95422

16. (R)-S-Lactoylglutathione methylglyoxal-lyase (isomerizing) (MAR03853), EC 4.4.1.5
   GSH + methylglyoxal => (R)-S-lactoylglutathione  (cytosol)
   Genes: GLO1 or GLOD4
   Rhea 19071, 19069; KEGG R02530; MetaNetX MNXR100355

17. (R)-S-Lactoylglutathione hydrolase (MAR03857), EC 3.1.2.6
   (R)-S-lactoylglutathione + H2O => D-lactate + GSH + H+  (cytosol)
   Genes: HAGH or HAGHL
   Rhea 25245; KEGG R01736; MetaNetX MNXR100353

18. (R)-Lactaldehyde:NAD+ oxidoreductase (glutathione-formylating) (MAR08502), EC 1.1.1.1
   (R)-S-lactoylglutathione + H+ + NADH <=> D-lactaldehyde + GSH + NAD+  (cytosol)
   Genes: ADHFE1 or ADH6 or ADH1A or ADH7 or ADH5 or ADH4 or ADH1C
   KEGG R03082; MetaNetX MNXR101009

19. (R)-Lactaldehyde:NAD+ 2-oxidoreductase (MAR08504), EC 1.2.1.3
   D-lactaldehyde + H2O + NAD+ => D-lactate + 2 H+ + NADH  (cytosol)
   Genes: ALDH3A2 or ALDH2 or ALDH1B1 or ALDH9A1 or ALDH7A1
   KEGG R01735; MetaNetX MNXR101019

20. aldose reductase (D-lactaldehyde) (MAR08509), EC 1.1.1.21, 1.1.1.2
   D-lactaldehyde + H+ + NADPH => NADP+ + propane-1,2-diol  (cytosol)
   Genes: AKR7A2 or AKR1B1 or AKR1A1
   MetaNetX MNXR129705

21. propane-1,2-diol oxidation (MAR08507)
   NAD+ + propane-1,2-diol => D-lactaldehyde + H+ + NADH  (cytosol)
   Genes: ADHFE1 or ADH6 or PTGR3 or ADH1A or ADH7 or ADH5 or ADH4 or ADH1C

22. propane-1,2-diol oxidation (MAR08508)
   NAD+ + propane-1,2-diol => H+ + lactaldehyde + NADH  (cytosol)
   Genes: ADHFE1 or ADH6 or PTGR3 or ADH1A or ADH7 or ADH5 or ADH4 or ADH1C
   MetaNetX MNXR95714

23. Propane-1,2-diol:NADP+ 1-oxidoreductase (MAR03855), EC 1.1.1.21
   H+ + lactaldehyde + NADPH => NADP+ + propane-1,2-diol  (cytosol)
   Genes: AKR1B1 or AKR1B10
   KEGG R02577; MetaNetX MNXR147597

24. aldehyde dehydrogenase (NADP(+)) (lactaldehyde) (MAR08503), EC 1.2.1.4, 1.2.1.5
   H2O + lactaldehyde + NAD+ => 2 H+ + L-lactate + NADH  (cytosol)
   Genes: ALDH3B1 or ALDH3A2 or ALDH3A1 or ALDH3B2 or ALDH9A1 or ALDH7A1
   MetaNetX MNXR101018

25. Lactaldehyde:NAD+ 1-oxidoreductase (MAR03854), EC 1.1.1.21
   H+ + methylglyoxal + NADH => lactaldehyde + NAD+  (cytosol)
   Genes: AKR1B1 or AKR1B10
   KEGG R02531; MetaNetX MNXR152942

26. aldose reductase (methylglyoxal) (MAR08497), EC 1.1.1.21, 1.1.1.2
   H+ + methylglyoxal + NADPH => hydroxyacetone + NADP+  (cytosol)
   Genes: AKR7A2 or AKR1B1 or AKR1A1
   Rhea 27988, 27986; KEGG R02528; MetaNetX MNXR95788

27. aldose reductase (hydroxyacetone) (MAR08500), EC 1.1.1.21, 1.1.1.2
   H+ + hydroxyacetone + NADPH => NADP+ + propane-1,2-diol  (cytosol)
   Genes: AKR7A2 or AKR1B1 or AKR1A1
   MetaNetX MNXR129713

28. glyoxylate and hydroxypyruvate reductase (methylglyoxal) (MAR08501), EC 1.1.1.79, 1.1.1.81
   H+ + methylglyoxal + NADPH => D-lactaldehyde + NADP+  (cytosol)
   Genes: GRHPR
   MetaNetX MNXR101007

29. aldehyde dehydrogenase (NAD(+)) (lactaldehyde) (MAR08506), EC 1.2.1.3
   H2O + lactaldehyde + NAD+ => 2 H+ + L-lactate + NADH  (mitochondria)
   Genes: ALDH2 or ALDH1B1 or ALDH9A1 or ALDH7A1
   MetaNetX MNXR101018

30. (R)-S-Lactoylglutathione hydrolase (MAR08511), EC 3.1.2.6
   (R)-S-lactoylglutathione + H2O => D-lactate + GSH + H+  (mitochondria)
   Genes: HAGH or HAGHL
   Rhea 25245; KEGG R01736; MetaNetX MNXR100353

31. glycerone-phosphate phosphate-lyase (methylglyoxal-forming) (MAR08516)
   DHAP => methylglyoxal + Pi  (cytosol)
   Evidence: PMID 25709564
   Rhea 17938, 17937; KEGG R01016; MetaNetX MNXR101551

32. glycerone-phosphate phosphate-lyase (methylglyoxal-forming) (MAR08517), EC 4.2.3.3
   D-glyceraldehyde 3-phosphate => methylglyoxal + Pi  (cytosol)
   MetaNetX MNXR206079